One subsystem of GCM_P1_P3 (itsamit/GCM), a genome-scale metabolic model of an organism or community that the file does not name: 8 reactions and 7 genes.
The model file names no subsystems; reactions are grouped by the subsystem or pathway that their identifiers have in BiGG, VMH, KEGG or MetaCyc, so a group may be only a fragment of its pathway.

1. glutamate racemase, EC 5.1.1.3
   L-Glutamate <-> D-Glutamate  (c0ml)
   Genes: fig|6666666.1000594.peg.35 or fig|6666666.1000594.peg.2455 or fig|6666666.1000594.peg.144

2. D glutamate hydro lyase cyclizing 5 oxo D proline forming, EC 4.2.1.48
   D-Glutamate <-> 5-Oxo-D-proline + H2O  (c0ml)
   Genes: fig|6666666.1000594.peg.757

3. UDP-N-acetylmuramoyl-L-alanine:D-glutamate ligase(ADP-forming), EC 6.3.2.9
   ATP + D-Glutamate + UDP-N-acetylmuramoyl-L-alanine -> Phosphate + UDP-N-acetylmuramoyl-L-alanyl-D-glutamate + ADP + H+  (c0ml)
   Genes: unknown gene

4. UDP-N-acetylmuramate:L-alanine ligase (ADP-forming), EC 6.3.2.8
   L-Alanine + UDP-MurNAc + ATP -> UDP-N-acetylmuramoyl-L-alanine + H+ + ADP + Phosphate  (c0ml)
   Genes: unknown gene

5. glutamate racemase, EC 5.1.1.3
   L-Glutamate <-> D-Glutamate  (c0csp)
   Genes: fig|6666666.1000126.peg.439 or fig|6666666.1000126.peg.645

6. D glutamate hydro lyase cyclizing 5 oxo D proline forming, EC 4.2.1.48
   D-Glutamate <-> 5-Oxo-D-proline + H2O  (c0csp)
   Genes: fig|6666666.1000126.peg.3120

7. UDP-N-acetylmuramoyl-L-alanine:D-glutamate ligase(ADP-forming), EC 6.3.2.9
   UDP-N-acetylmuramoyl-L-alanine + ATP + D-Glutamate -> H+ + UDP-N-acetylmuramoyl-L-alanyl-D-glutamate + ADP + Phosphate  (c0csp)
   Genes: unknown gene

8. UDP-N-acetylmuramate:L-alanine ligase (ADP-forming), EC 6.3.2.8
   L-Alanine + ATP + UDP-MurNAc -> UDP-N-acetylmuramoyl-L-alanine + Phosphate + H+ + ADP  (c0csp)
   Genes: unknown gene

Genes: fig|6666666.1000594.peg.757, fig|6666666.1000594.peg.35, fig|6666666.1000594.peg.2455, fig|6666666.1000594.peg.144, fig|6666666.1000126.peg.3120, fig|6666666.1000126.peg.439, fig|6666666.1000126.peg.645

Subsystem: D-Glutamine and D-glutamate metabolism